Tyrosine metabolism in Isoptericola variabilis 225
Subsystem of EMBL GEMs Isoptericola variabilis 225, a genome-scale metabolic model of Isoptericola variabilis 225. It holds 3 reactions and 2 genes.
The model file names no subsystems; reactions are grouped by the subsystem or pathway that their identifiers have in BiGG, VMH, KEGG or MetaCyc, so a group may be only a fragment of its pathway.

- 5-Carboxymethyl-2-hydroxymuconate -> 5-Carboxy-2-oxohept-3-enedioate in the cytosol. 5 carboxymethyl 2 hydroxymuconate delta isomerase (EC 5.3.3.10), no gene assigned.
- 2-Hydroxyhepta-2-4-dienedioate <-> 2-Oxohept-3-ene-1,7-dioate in the cytosol. 2-hydroxyhepta-2,4-diene-1,7-dioate isomerase, encoded by WP_013839261.1.
- H2O + 2-Oxohept-3-ene-1,7-dioate -> 2,4-Dihydroxyhept-2-enedioate in the cytosol. 2-oxo-hept-3-ene-1,7-dioate hydratase (EC 4.2.1.-), encoded by WP_013838825.1.